Cardiolipin Biosynthesis CL(8:0/11:0/i-13:0/a-21:0) (SMP0306949)

Organism: Mus musculus
Category: Metabolite Pathway / Metabolic

Description
Cardiolipin (CL) is an important component of the inner mitochondrial membrane where it constitutes about 20% of the total lipid composition. It is essential for the optimal function of numerous enzymes that are involved in mitochondrial energy metabolism (Wikipedia). Cardiolipin biosynthesis occurs mainly in the mitochondria, but there also exists an alternative synthesis route for CDP-diacylglycerol that takes place in the endoplasmic reticulum. This second route may supplement this pathway. All membrane-localized enzymes are coloured dark green in the image. First, dihydroxyacetone phosphate (or glycerone phosphate) from glycolysis is used by the cytosolic enzyme glycerol-3-phosphate dehydrogenase [NAD(+)] to synthesize sn-glycerol 3-phosphate. Second, the mitochondrial outer membrane enzyme glycerol-3-phosphate acyltransferase esterifies an acyl-group to the sn-1 position of sn-glycerol 3-phosphate to form 1-acyl-sn-glycerol 3-phosphate (lysophosphatidic acid or LPA). Third, the enzyme 1-acyl-sn-glycerol-3-phosphate acyltransferase converts LPA into phosphatidic acid (PA or 1,2-diacyl-sn-glycerol 3-phosphate) by esterifying an acyl-group to the sn-2 position of the glycerol backbone. PA is then transferred to the inner mitochondrial membrane to continue cardiolipin synthesis. Fourth, magnesium-dependent phosphatidate cytidylyltransferase catalyzes the conversion of PA into CDP-diacylglycerol. Fifth, CDP-diacylglycerol--glycerol-3-phosphate 3-phosphatidyltransferase synthesizes phosphatidylglycerophosphate (PGP). Sixth, phosphatidylglycerophosphatase and protein-tyrosine phosphatase dephosphorylates PGP to form phosphatidylglycerol (PG). Last, cardiolipin synthase catalyzes the synthesis of cardiolipin by transferring a phosphatidyl group from a second CDP-diacylglycerol to PG. It requires a divalent metal cation cofactor.

References
PMID 3027100, PMID 3755721, PMID 3015943, PMID 1721057, PMID 16682971, PMID 16141072